One subsystem of Rectum.out.p_ctg.gfa.seq.fa.len.circular.fa.192 (ParkinsonLab/ChickenGIT_modeling), a genome-scale metabolic model of an organism or community that the file does not name: 3 reactions and 1 gene.

reaction | equation | compartment | EC | gene rule | PMID
UDPglucose 4-epimerase | UDP-glucose <=> UDP-galactose | cytosol | 5.1.3.2 | Rectum_out_p_ctg_gfa_seq_fa_len_circular_233521_234513 | -
UDP-N-acetyl-D-glucosamine 4-epimerase | UDP-N-acetylglucosamine <=> UDP-N-acetyl-D-galactosamine | cytosol | 5.1.3.7 | Rectum_out_p_ctg_gfa_seq_fa_len_circular_233521_234513 | -
dTDPglucose 4-epimerase | dTDPglucose <=> dTDP-galactose | cytosol | 5.1.3.2 | Rectum_out_p_ctg_gfa_seq_fa_len_circular_233521_234513 | -

Subsystem: mycolyl-arabinogalactan-peptidoglycan complex biosynthesis